Lactobacillus plantarum strain Nizo2891 (Tjmoutinho/Lactobacillus): Histidine metabolism
Organism: Lactiplantibacillus plantarum
15 reactions and 16 genes.
The model file names no subsystems; reactions are grouped by the subsystem or pathway that their identifiers have in BiGG, VMH, KEGG or MetaCyc, so a group may be only a fragment of its pathway.

- 2-Oxoglutarate + L-histidinol-phosphate <=> L-Glutamate + imidazole acetol-phosphate in the cytosol. 5-Amino-2-oxopentanoate:2-oxoglutarate aminotransferase (EC 2.6.1.9), encoded by 1590_._220_._peg_._1498.
- L-Glutamate + Formamide => H2O + N-Formimino-L-glutamate in the cytosol. N-Formimino-L-glutamate formiminohydrolase (EC 3.5.3.8), encoded by 1590_._220_._peg_._1361.
- L-Glutamate + 5-Formiminotetrahydrofolate <=> Tetrahydrofolate + N-Formimino-L-glutamate in the cytosol. 5-Formiminotetrahydrofolate:L-glutamate N-formiminotransferase (EC 2.1.2.5), encoded by 1590_._220_._peg_._319.
- ATP + PRPP => PPi + H+ + Phosphoribosyl-ATP in the cytosol. 1-(5-phospho-D-ribosyl)-ATP:diphosphate phospho-alpha-D-ribosyl-transferase (EC 2.4.2.17), encoded by 1590_._220_._peg_._1489.
- H2O + Phosphoribosyl-ATP => PPi + 2 H+ + Phosphoribosyl-AMP in the cytosol. Phosphoribosyl-ATP pyrophosphohydrolase (EC 3.6.1.31), encoded by 1590_._220_._peg_._1496 and 1590_._220_._peg_._1497.
- H2O + Phosphoribosyl-AMP <=> phosphoribosylformiminoaicar-phosphate in the cytosol. 1-(5-phospho-D-ribosyl)-AMP 1,6-hydrolase (EC 3.5.4.19), encoded by 1590_._220_._peg_._1496 and 1590_._220_._peg_._1497.
- H+ + phosphoribosylformiminoaicar-phosphate <=> phosphoribulosylformimino-AICAR-phosphate in the cytosol. N-(5'-Phospho-D-ribosylformimino)-5-amino-1- (5''-phospho-D-ribosyl)-4-imidazolecarboxamide ketol-isomerase (EC 5.3.1.16), encoded by 1590_._220_._peg_._1494.
- L-Glutamine + phosphoribulosylformimino-AICAR-phosphate => L-Glutamate + 2 H+ + D-erythro-imidazol-glycerol-phosphate + AICAR in the cytosol. Imidazole-glycerol-3-phosphate synthase (EC 2.4.2.-, 4.1.3.-, 4.3.2.10), encoded by 1590_._220_._peg_._1495.
- D-erythro-imidazol-glycerol-phosphate => H2O + imidazole acetol-phosphate in the cytosol. D-erythro-1-(Imidazol-4-yl)glycerol 3-phosphate hydro-lyase (EC 4.2.1.19), encoded by 1590_._220_._peg_._1492 or 1590_._220_._peg_._2216.
- H2O + L-histidinol-phosphate => Phosphate + L-Histidinol in the cytosol. L-Histidinol-phosphate phosphohydrolase (EC 3.1.3.15), encoded by 1590_._220_._peg_._1488.
- NAD + L-Histidinol <=> NADH + H+ + L-Histidinal in the cytosol. L-Histidinol:NAD+ oxidoreductase (EC 1.1.1.23), encoded by 1590_._220_._peg_._1491 or 1590_._220_._peg_._1491.
- H2O + NAD + L-Histidinal => NADH + 2 H+ + L-Histidine in the cytosol. L-Histidinal:NAD+ oxidoreductase (EC 1.1.1.23), encoded by 1590_._220_._peg_._1491 or 1590_._220_._peg_._1491.
- H2O + Anserine <=> beta-Alanine + 1-Methylhistidine in the cytosol. beta-Alanyl-N(pai)-methyl-L-histidine hydrolase (EC 3.4.13.20, 3.4.13.5), encoded by 1590_._220_._peg_._1132 or 1590_._220_._peg_._1797.
- H2O + N-Formyl-L-aspartate <=> L-Aspartate + Formate in the cytosol. N-Formyl-L-aspartate amidohydrolase (EC 3.5.1.15, 3.5.1.8), encoded by 1590_._220_._peg_._1445.
- H2O + NAD + Imidazole acetaldehyde => NADH + 2 H+ + 4-Imidazoleacetate in the cytosol. Imidazole acetaldehyde:NAD+ oxidoreductase (EC 1.2.1.3), encoded by 1590_._220_._peg_._3395.

Genes: 1590_._220_._peg_._1498, 1590_._220_._peg_._1489, 1590_._220_._peg_._1488, 1590_._220_._peg_._1491, 1590_._220_._peg_._1496, 1590_._220_._peg_._1497, 1590_._220_._peg_._1132, 1590_._220_._peg_._1797, 1590_._220_._peg_._1494, 1590_._220_._peg_._1445, 1590_._220_._peg_._1495, 1590_._220_._peg_._3395, 1590_._220_._peg_._1361, 1590_._220_._peg_._1492, 1590_._220_._peg_._2216, 1590_._220_._peg_._319